Cardiolipin Biosynthesis CL(15:1(9Z)/16:1(9Z)/18:1(11Z)/23:1(9Z)) (PW012376)

Organism: Saccharomyces cerevisiae S288C
Source: YMDB

Proteins
Probable 1-acyl-sn-glycerol-3-phosphate acyltransferase (SLC1, YDL052C, P33333); Glycerol-3-phosphate O-acyltransferase 1 (GPT1, YBL011W, P32784); Glycerol-3-phosphate O-acyltransferase 2 (GPT2, YKR067W, P36148); Lysophospholipid acyltransferase (ALE1, YOR175C, Q08548); CDP-diacylglycerol--glycerol-3-phosphate 3-phosphatidyltransferase (PGS1, YCL004W, P25578); Phosphatidate cytidylyltransferase (CDS1, YBR029C, P38221); Cardiolipin synthase (CRD1, YDL142C, Q07560); Lipase 5 (TGL5, YOR081C, Q12043); Lipase 4 (TGL4, YKR089C, P36165); Phosphatidylglycerophosphatase GEP4, mitochondrial (GEP4, YHR100C, P38812); Taz1p (N1NWI7); Cld1p (N1P9W4); Mitochondrial distribution and morphology protein 35 (MDM35, YKL053C-A, O60200); Mitochondrial distribution and morphology protein 10 (MDM10, YAL010C, P18409); Maintenance of mitochondrial morphology protein 1 (MMM1, YLL006W, P41800); Mitochondrial distribution and morphology protein 34 (MDM34, YGL219C, P53083); Phosphatidate cytidylyltransferase, mitochondrial (TAM41, YGR046W, P53230); Protein UPS1, mitochondrial (UPS1, YLR193C, Q05776); Lysophosphatidic acid:oleoyl-CoA acyltransferase 1 (LOA1, YPR139C, Q06508); Mitochondrial distribution and morphology protein 12 (MDM12, YOL009C, Q92328)

Metabolites
Coenzyme A; Glycerol 3-phosphate; Pyrophosphate; LPA(16:0/0:0); Cytidine triphosphate; Palmityl-CoA; Dihydroxyacetone phosphate; Cytidine monophosphate; NADPH; NADP; hexadec-2-enoyl-CoA; palmitoyl-CoA; hydron; water; phosphate; PA(16:0/16:1(9Z)); CL(15:1(9Z)/16:1(9Z)/18:1(11Z)/23:1(9Z)); 1-MLCL(0:0/16:0/16:0/16:0); 2-MLCL(16:0/16:0/16:0/0:0); CDP-DG(15:1(9Z)/16:1(9Z)); CDP-DG(18:1(11Z)/23:1(9Z)); PA(15:1(9Z)/16:1(9Z)); PGP(15:1(9Z)/16:1(9Z)); PG(15:1(9Z)/16:1(9Z)); Glycerone phosphate

Reactions of these enzymes among the pathway's metabolites
1. PA(15:1(9Z)/16:1(9Z)) + Hydrogen Ion + Cytidine triphosphate => Pyrophosphate + CDP-DG(15:1(9Z)/16:1(9Z)); enzyme: Phosphatidate cytidylyltransferase (CDS1), Phosphatidate cytidylyltransferase, mitochondrial (TAM41)
2. CDP-DG(15:1(9Z)/16:1(9Z)) + Glycerol 3-phosphate => PGP(15:1(9Z)/16:1(9Z)) + Hydrogen Ion + Cytidine monophosphate; enzyme: CDP-diacylglycerol--glycerol-3-phosphate 3-phosphatidyltransferase (PGS1)
3. PGP(15:1(9Z)/16:1(9Z)) + Water => Phosphate + PG(15:1(9Z)/16:1(9Z)); enzyme: Phosphatidylglycerophosphatase GEP4, mitochondrial (GEP4)
4. PG(15:1(9Z)/16:1(9Z)) + CDP-DG(18:1(11Z)/23:1(9Z)) => Cytidine monophosphate + Hydrogen Ion + CL(15:1(9Z)/16:1(9Z)/18:1(11Z)/23:1(9Z)); enzyme: Cardiolipin synthase (CRD1)
5. CL(15:1(9Z)/16:1(9Z)/18:1(11Z)/23:1(9Z)) => 1-MLCL(0:0/16:0/16:0/16:0); enzyme: Cld1p (N1P9W4)
6. 2-MLCL(16:0/16:0/16:0/0:0) => CL(15:1(9Z)/16:1(9Z)/18:1(11Z)/23:1(9Z)); enzyme: Taz1p (N1NWI7)